# beta-Lactam resistance - Corynebacterium pseudotuberculosis 1/06-A
KEGG pathway cod01501
Organism: Corynebacterium pseudotuberculosis 1/06-A (Prokaryotes > Bacteria > Actinomycetota > Corynebacterium)
Derived from the reference map by orthology, which does not show that the pathway is active here.
Class: Human Diseases > Drug resistance: antimicrobial

[Interactions and regulation (reference wiring, genes placed by orthology)]
  beta-Lactam antibiotics inhibits ftsI.
  beta-Lactam antibiotics indirectly activates oppA3 group (oppA3, oppB3, oppC3, oppD2).
  oppA3 group indirectly activates nagA.

[Genes]
  nagA (Cp106_1891): Beta-N-acetylglucosaminidase [K01207; EC 3.2.1.52]
  oppA3 (Cp106_0743): Oligopeptide-binding protein oppA [K15580]
  oppB3 (Cp106_0744): Oligopeptide transport system permease protein oppB [K15581]
  oppC3 (Cp106_0745): Oligopeptide transport system permease protein oppC [K15582]
  oppD2 (Cp106_0746): Oligopeptide transport ATP-binding protein OppD [K10823, K15583]
  ftsI (Cp106_1380): Penicillin-binding protein [K03587; EC 3.4.16.4]
